One subsystem of AGORA2 Staphylococcus aureus M0536, a genome-scale metabolic model of Staphylococcus aureus M0536, version 2.01: 4 reactions and 4 genes.

reaction | equation | compartment | EC | gene rule | PMID
Adenine Phosphoribosyltransferase | Adenine + 5-Phospho-alpha-D-ribose 1-diphosphate → AMP + Diphosphate | cytosol | 2.4.2.7, 2.4.2.8 | U1Q_RS11855 | -
Guanine Phosphoribosyltransferase | Guanine + 5-Phospho-alpha-D-ribose 1-diphosphate → GMP + Diphosphate | cytosol | 2.4.2.22, 2.4.2.7, 2.4.2.8 | U1Q_RS06185 | -
Hypoxanthine Phosphoribosyltransferase (Hypoxanthine) | Hypoxanthine + 5-Phospho-alpha-D-ribose 1-diphosphate → IMP + Diphosphate | cytosol | 2.4.2.8 | U1Q_RS06185 | -
uracil phosphoribosyltransferase | 5-Phospho-alpha-D-ribose 1-diphosphate + uracil → Diphosphate + UMP | cytosol | 2.4.2.9 | U1Q_RS09715 and (U1Q_RS09715 or U1Q_RS14280) | -

Subsystem: Nucleotide salvage pathway